Cardiolipin Biosynthesis CL(14:1(9Z)/16:0/18:1(9Z)/18:1(9Z)) (SMP0097245, PW098268)

Organism: Drosophila melanogaster
Category: Metabolite Pathway / Metabolic

Summary:
Cardiolipin (CL) is an important component of the inner mitochondrial membrane where it constitutes about 20% of the total lipid composition. It is essential for the optimal function of numerous enzymes that are involved in mitochondrial energy metabolism (Wikipedia). Cardiolipin biosynthesis occurs mainly in the mitochondria, but there also exists an alternative synthesis route for CDP-diacylglycerol that takes place in the endoplasmic reticulum. This second route may supplement this pathway. All membrane-localized enzymes are coloured dark green in the image. First, dihydroxyacetone phosphate (or glycerone phosphate) from glycolysis is used by the cytosolic enzyme glycerol-3-phosphate dehydrogenase [NAD(+)] to synthesize sn-glycerol 3-phosphate. Second, the mitochondrial outer membrane enzyme glycerol-3-phosphate acyltransferase esterifies an acyl-group to the sn-1 position of sn-glycerol 3-phosphate to form 1-acyl-sn-glycerol 3-phosphate (lysophosphatidic acid or LPA). Third, the enzyme 1-acyl-sn-glycerol-3-phosphate acyltransferase converts LPA into phosphatidic acid (PA or 1,2-diacyl-sn-glycerol 3-phosphate) by esterifying an acyl-group to the sn-2 position of the glycerol backbone. PA is then transferred to the inner mitochondrial membrane to continue cardiolipin synthesis. Fourth, magnesium-dependent phosphatidate cytidylyltransferase catalyzes the conversion of PA into CDP-diacylglycerol. Fifth, CDP-diacylglycerol--glycerol-3-phosphate 3-phosphatidyltransferase synthesizes phosphatidylglycerophosphate (PGP). Sixth, phosphatidylglycerophosphatase and protein-tyrosine phosphatase dephosphorylates PGP to form phosphatidylglycerol (PG). Last, cardiolipin synthase catalyzes the synthesis of cardiolipin by transferring a phosphatidyl group from a second CDP-diacylglycerol to PG. It requires a divalent metal cation cofactor.

Steps:
1. NADH + Dihydroxyacetone phosphate + Hydrogen Ion => NAD + Glycerol 3-phosphate; catalyst: Glycerol-3-phosphate dehydrogenase [NAD(+)], cytoplasmic (Gpdh)
2. Myristoleoyl-CoA + Glycerol 3-phosphate => Coenzyme A + LPA(14:1(9Z)/0:0); catalyst: BcDNA.GH07066 (mino)
3. Palmityl-CoA + LPA(14:1(9Z)/0:0) => Coenzyme A + PA(14:1(9Z)/16:0); catalyst: 1-acyl-sn-glycerol-3-phosphate acyltransferase (Agpat1)
4. Transport: PA(14:1(9Z)/16:0) [Mitochondrial Outer Membrane] => PA(14:1(9Z)/16:0) [Mitochondrial Inner Membrane]
5. Cytidine triphosphate + PA(14:1(9Z)/16:0) => Pyrophosphate + CDP-DG(14:1(9Z)/16:0); catalyst: Phosphatidate cytidylyltransferase (CdsA-RA); EC 2.7.7.41
6. CDP-DG(14:1(9Z)/16:0) + Glycerol 3-phosphate => Cytidine monophosphate + PGP(14:1(9Z)/16:0); catalyst: CDP-diacylglycerol--glycerol-3-phosphate 3-phosphatidyltransferase (PL D); EC 2.7.8.5
7. Water + PGP(14:1(9Z)/16:0) => PG(14:1(9Z)/16:0) + Phosphate; catalyst: Phosphatidylglycerophosphatase and protein-tyrosine phosphatase 1 (PTPMT1)
8. CDP-DG(18:1(9Z)/18:1(9Z)) + PG(14:1(9Z)/16:0) => Cytidine monophosphate + CL(14:1(9Z)/16:0/18:1(9Z)/18:1(9Z)); catalyst: Probable cardiolipin synthase (CMP-forming) (CLS)

Linked pathways:
Glycolysis via Dihydroxyacetone phosphate

Proteins:
Phosphatidate cytidylyltransferase (CdsA-RA, B6IDT4); BcDNA.GH07066 (mino, Q9Y137); 1-acyl-sn-glycerol-3-phosphate acyltransferase (Agpat1, Q9VYJ4); Glycerol-3-phosphate dehydrogenase [NAD(+)], cytoplasmic (Gpdh, Q9VML0); CDP-diacylglycerol--glycerol-3-phosphate 3-phosphatidyltransferase (PL D, Q9VE36); Phosphatidylglycerophosphatase and protein-tyrosine phosphatase 1 (PTPMT1, Q9VCI6); Probable cardiolipin synthase (CMP-forming) (CLS, Q9VBN4)

Metabolites:
CDP-DG(14:1(9Z)/16:0); CDP-DG(18:1(9Z)/18:1(9Z)); CL(14:1(9Z)/16:0/18:1(9Z)/18:1(9Z)); Coenzyme A; Cytidine monophosphate; Cytidine triphosphate; Dihydroxyacetone phosphate; Glycerol 3-phosphate; Hydrogen Ion; LPA(14:1(9Z)/0:0); Myristoleoyl-CoA; NAD; NADH; PA(14:1(9Z)/16:0); PG(14:1(9Z)/16:0); PGP(14:1(9Z)/16:0); Palmityl-CoA; Phosphate; Pyrophosphate; Water

References:
PMID 21676256, PMID 22409430, PMID 21985965, PMID 10731132, PMID 12537568, PMID 12537572